Lysine biosynthesis in Fervidobacterium nodosum Rt17-B1
Subsystem of KBase model GCF_000017545.1, a genome-scale metabolic model of Fervidobacterium nodosum Rt17-B1. It holds 8 reactions and 4 genes.
The model file names no subsystems; reactions are grouped by the subsystem or pathway that their identifiers have in BiGG, VMH, KEGG or MetaCyc, so a group may be only a fragment of its pathway.

1. N6-Acetyl-LL-2,6-diaminoheptanedioate amidohydrolase, EC 3.5.1.47
   H2O + N-acetyl-LL-2,6-diaminopimelate <=> Acetate + LL-2,6-Diaminopimelate  (cytosol)
   Genes: FNOD_RS00440

2. LL-2,6-Diaminoheptanedioate 2-epimerase, EC 5.1.1.7
   LL-2,6-Diaminopimelate <=> meso-2,6-Diaminopimelate  (cytosol)
   Genes: FNOD_RS00390

3. meso-2,6-diaminoheptanedioate carboxy-lyase (L-lysine-forming), EC 4.1.1.20
   H+ + meso-2,6-Diaminopimelate => CO2 + L-Lysine  (cytosol)
   Genes: FNOD_RS02205

4. UDP-N-acetylmuramoyl-L-alanyl-D-glutamate:(L)-meso-2,6-diaminoheptanedioate gamma-ligase (ADP-forming), EC 6.3.2.13
   ATP + meso-2,6-Diaminopimelate + UDP-N-acetylmuramoyl-L-alanyl-D-glutamate => ADP + Phosphate + H+ + UDP-N-acetylmuramoyl-L-alanyl-D-gamma-glutamyl-meso-2-6-diaminopimelate  (cytosol)

5. UDP-N-acetylmuramoyl-L-alanyl-D-glutamyl-meso-2,6-diaminoheptanedioate:D-alanyl-D-alanine ligase(ADP-forming), EC 6.3.2.10, 6.3.2.15
   ATP + Ala-Ala + UDP-N-acetylmuramoyl-L-alanyl-D-gamma-glutamyl-meso-2-6-diaminopimelate => ADP + Phosphate + H+ + UDP-N-acetylmuramoyl-L-alanyl-D-glutamyl-6-carboxy-L-lysyl-D-alanyl- D-alanine  (cytosol)

6. rxn03012, EC 3.5.99.-
   L-2-Amino-6-oxopimelate => H2O + H+ + tetrahydrodipicolinate  (cytosol)

7. Acetyl-CoA:L-2,3,4,5-tetrahydrodipicolinate N2-acetyltransferase, EC 2.3.1.89
   H2O + Acetyl-CoA + tetrahydrodipicolinate <=> CoA + L-2-Acetamido-6-oxopimelate  (cytosol)
   Genes: FNOD_RS00405

8. 2,3,4,5-Tetrahydrodipicolinate:NADP+ oxidoreductase, EC 1.3.1.26
   NADPH + H+ + Dihydrodipicolinate => NADP + tetrahydrodipicolinate  (cytosol)

Genes: FNOD_RS00405, FNOD_RS00390, FNOD_RS00440, FNOD_RS02205